Cardiolipin Biosynthesis CL(22:5(4Z,7Z,10Z,13Z,16Z)/20:3(11Z,14Z,17Z)/20:4(5Z,8Z,11Z,14Z)/20:5(5Z,8Z,11Z,14Z,17Z)) (SMP0249284)

Organism: Homo sapiens
Category: Metabolite Pathway / Metabolic

Summary
Cardiolipin (CL) is an important component of the inner mitochondrial membrane where it constitutes about 20% of the total lipid composition. It is essential for the optimal function of numerous enzymes that are involved in mitochondrial energy metabolism (Wikipedia). Cardiolipin biosynthesis occurs mainly in the mitochondria, but there also exists an alternative synthesis route for CDP-diacylglycerol that takes place in the endoplasmic reticulum. This second route may supplement this pathway. All membrane-localized enzymes are coloured dark green in the image. First, dihydroxyacetone phosphate (or glycerone phosphate) from glycolysis is used by the cytosolic enzyme glycerol-3-phosphate dehydrogenase [NAD(+)] to synthesize sn-glycerol 3-phosphate. Second, the mitochondrial outer membrane enzyme glycerol-3-phosphate acyltransferase esterifies an acyl-group to the sn-1 position of sn-glycerol 3-phosphate to form 1-acyl-sn-glycerol 3-phosphate (lysophosphatidic acid or LPA). Third, the enzyme 1-acyl-sn-glycerol-3-phosphate acyltransferase converts LPA into phosphatidic acid (PA or 1,2-diacyl-sn-glycerol 3-phosphate) by esterifying an acyl-group to the sn-2 position of the glycerol backbone. PA is then transferred to the inner mitochondrial membrane to continue cardiolipin synthesis. Fourth, magnesium-dependent phosphatidate cytidylyltransferase catalyzes the conversion of PA into CDP-diacylglycerol. Fifth, CDP-diacylglycerol--glycerol-3-phosphate 3-phosphatidyltransferase synthesizes phosphatidylglycerophosphate (PGP). Sixth, phosphatidylglycerophosphatase and protein-tyrosine phosphatase dephosphorylates PGP to form phosphatidylglycerol (PG). Last, cardiolipin synthase catalyzes the synthesis of cardiolipin by transferring a phosphatidyl group from a second CDP-diacylglycerol to PG. It requires a divalent metal cation cofactor.

Reactions among these elements
1. Dihydroxyacetone phosphate + NADH => Glycerol 3-phosphate + NAD; catalyst: Glycerol-3-phosphate dehydrogenase [NAD(+)], cytoplasmic (GPD1)
2. Osbondoyl-CoA + Glycerol 3-phosphate => Coenzyme A + LysoPA(22:5(4Z,7Z,10Z,13Z,16Z)/0:0); catalyst: Glycerol-3-phosphate acyltransferase (GPAM)

Proteins
Glycerol-3-phosphate dehydrogenase [NAD(+)], cytoplasmic (GPD1, P21695); 1-Acyl-sn-glycerol-3-phosphate acyltransferase epsilon (AGPAT5, Q9NUQ2); Phosphatidate cytidylyltransferase 2 (CDS2, O95674); CDP-diacylglycerol--glycerol-3-phosphate 3-phosphatidyltransferase, mitochondrial (PGS1, Q32NB8); Phosphatidylglycerophosphatase and protein-tyrosine phosphatase 1 (PTPMT1, Q8WUK0); Cardiolipin synthase (CRLS1, Q9UJA2); Glycerol-3-phosphate acyltransferase

Genes in the diagram
GPAM

Metabolites
CDP-DG(20:4(5Z,8Z,11Z,14Z)/20:5(5Z,8Z,11Z,14Z,17Z)); Coenzyme A; Cytidine monophosphate; Cytidine triphosphate; Dihydroxyacetone phosphate; Eicosatrienoyl-CoA; Glycerol 3-phosphate; Hydrogen Ion; LysoPA(22:5(4Z,7Z,10Z,13Z,16Z)/0:0); NAD; NADH; Osbondoyl-CoA; PG(16:0/16:0); Phosphate; Pyrophosphate; Water

References
PMID 16678169, PMID 21173190, PMID 22409430, PMID 16460752, PMID 24549054, PMID 7772607, PMID 14702039, PMID 17974005